Path2Models BMID000000141500: Reactions with no subsystem (part 5 of 6)
Organism: Enterobacter cloacae (strain SCF1)
860 reactions and 709 genes.

- H(+) + NADH(2-) + a trans-octadec-2-enoyl-[acp] <=> a stearoyl-[acp] + NAD(+) in the intracellular. MNXR23934_i (EC 1.3.1.9), no gene assigned.
- 2 H(+) + NADH(2-) + FAD <=> H(+) + FADH2 + NAD(+) in the intracellular. FADH2:NAD+ oxidoreductase (EC 1.5.1.37, 1.5.1.45), encoded by MetaCyc_GH9V_3883_MONOMER. KEGG R09748.
- H(+) + NADH(2-) + (R)-lactaldehyde <=> NAD(+) + (R)-propane-1,2-diol in the intracellular. (R)-Propane-1,2-diol:NAD+ oxidoreductase (EC 1.1.1.21, 1.1.1.77), encoded by MetaCyc_GH9V_3322_MONOMER. KEGG R03080.
- H(+) + NADH(2-) + (S)-lactaldehyde <=> (S)-propane-1,2-diol + NAD(+) in the intracellular. (S)-Propane-1,2-diol:NAD+ oxidoreductase (EC 1.1.1.77), encoded by MetaCyc_GH9V_3322_MONOMER. KEGG R02258.
- 2 H(+) + NADH(2-) + urate <=> 9H-xanthine + H2O + NAD(+) in the intracellular. MNXR26379_i (EC 1.17.1.4), encoded by MetaCyc_GH9V_2846_MONOMER.
- NADH(2-) + H2O <=> (6R)-6beta-hydroxy-1,4,5,6-tetrahydronicotinamide adenine dinucleotide in the intracellular. MNXR22349_i, no gene assigned.
- NADH(2-) + H2O <=> (6S)-6beta-hydroxy-1,4,5,6-tetrahydronicotinamide adenine dinucleotide in the intracellular. MNXR22348_i, no gene assigned.
- 2 diphosphate(3-) + c-di-GMP(2-) <=> 2 GTP in the intracellular. GTP:GTP guanylyltransferase (EC 2.7.7.65), encoded by MetaCyc_GH9V_216_MONOMER or MetaCyc_GH9V_464_MONOMER or MetaCyc_GH9V_786_MONOMER or MetaCyc_GH9V_1173_MONOMER or MetaCyc_GH9V_1297_MONOMER or MetaCyc_GH9V_1385_MONOMER or MetaCyc_GH9V_1400_MONOMER or MetaCyc_GH9V_1416_MONOMER or MetaCyc_GH9V_1836_MONOMER or MetaCyc_GH9V_2237_MONOMER or MetaCyc_GH9V_2306_MONOMER or MetaCyc_GH9V_2492_MONOMER or MetaCyc_GH9V_2579_MONOMER or MetaCyc_GH9V_2687_MONOMER or MetaCyc_GH9V_2853_MONOMER or MetaCyc_GH9V_3310_MONOMER or MetaCyc_GH9V_3320_MONOMER or MetaCyc_GH9V_3520_MONOMER or MetaCyc_GH9V_3839_MONOMER. KEGG R08057.
- 2 H(+) + diphosphate(3-) + AMP + a [tRNAIle2]-2-lysidine34 <=> a [tRNAIle2]-cytidine34 + ATP + L-lysinium(1+) in the intracellular. MNXR63196_i (EC 6.3.4.19), encoded by MetaCyc_GH9V_3623_MONOMER.
- diphosphate(3-) + AMP + 3-[(3aS,4S,7aS)-7a-methyl-1,5-dioxo-octahydro-1H-inden-4-yl]propanoyl-CoA <=> CoA + ATP + 9,17-dioxo-1,2,3,4,10,19-hexanorandrostan-5-oate in the intracellular. MNXR22341_i (EC 6.2.1.3), no gene assigned.
- ATP + messenger RNA <=> diphosphate(3-) + messenger RNA in the intracellular. MNXR62071_i (EC 2.7.7.19), encoded by MetaCyc_GH9V_715_MONOMER or MetaCyc_GH9V_3665_MONOMER.
- H(+) + a 1,2-diacylglycerol-3-phosphate + CTP(3-) <=> diphosphate(3-) + a CDP-2,3,4-saturated-diacylglycerol in the intracellular. MNXR63932_i (EC 2.7.7.41), encoded by MetaCyc_GH9V_3636_MONOMER.
- 2 H(+) + a citrate lyase apo-[acyl-carrier protein] + 2'-(5''-triphosphoribosyl)-3'-dephospho-CoA <=> diphosphate(3-) + a citrate lyase holo-[acyl-carrier protein] in the intracellular. MNXR61616_i (EC 2.7.7.61), encoded by MetaCyc_GH9V_802_MONOMER.
- acetate + ATP + a [citrate-lyase] (thiol form) <=> diphosphate(3-) + AMP + a [citrate-lyase] (acetyl form) in the intracellular. MNXR20224_i (EC 6.2.1.22), encoded by MetaCyc_GH9V_798_MONOMER or MetaCyc_GH9V_3239_MONOMER.
- S-acetylphosphopantotheine(2-) + a [citrate-lyase] (thiol form) <=> D-pantetheine 4'-phosphate + a [citrate-lyase] (acetyl form) in the intracellular. MNXR19391_i (EC 2.3.1.49), no gene assigned.
- 6 H2O + a [citrate-lyase] (acetyl form) <=> 6 acetate + a [citrate-lyase] (thiol form) in the intracellular. MNXR20227_i (EC 3.1.2.16), no gene assigned.
- H2O + 13-[O(2')-β-D-glucopyranosyl-β-D-glucopyranosyloxy]docosanoate O(6'')-acetate <=> H(+) + acetate + 13-[O(2')-β-D-glucopyranosyl-β-D-glucopyranosyloxy]docosanoate in the intracellular. MNXR61934_i (EC 3.1.1.6), encoded by MetaCyc_GH9V_2530_MONOMER.
- a sophorosyloxyfatty acid 6',6''-diacetate: + H2O <=> a sophorosyloxyfatty acid O(6'')-acetate: + acetate + H(+) in the intracellular. RXN-13889, encoded by MetaCyc_GH9V_2530_MONOMER.
- H2O + 13-sophorosyloxydocosanoate 6',6''-diacetate <=> H(+) + acetate + 13-[O(2')-β-D-glucopyranosyl-β-D-glucopyranosyloxy]docosanoate O(6'')-acetate in the intracellular. MNXR61935_i (EC 3.1.1.6), no gene assigned.
- a sophorosyloxyfatty acid O(6'')-acetate: + H2O <=> a sophorosyloxyfatty acid: + acetate + H(+) in the intracellular. RXN-13890, encoded by MetaCyc_GH9V_2530_MONOMER.
- citrate + acetyl-CoA(4-) <=> (3S)-citryl-CoA(6-) + acetate in the intracellular. Acetyl-CoA:citrate CoA-transferase (EC 2.8.3.10), encoded by MetaCyc_GH9V_801_MONOMER. KEGG R01323.
- citrate + a [citrate-lyase] (acetyl form) <=> a [citrate-lyase] (citryl form) + acetate in the intracellular. MNXR20229_i (EC 2.8.3.10), encoded by MetaCyc_GH9V_799_MONOMER or MetaCyc_GH9V_801_MONOMER.
- oxaloacetate + a [citrate-lyase] (acetyl form) <=> a [citrate-lyase] (citryl form) in the intracellular. MNXR20228_i (EC 4.1.3.34), encoded by MetaCyc_GH9V_799_MONOMER or MetaCyc_GH9V_800_MONOMER.
- ATP + a glutamine synthase <=> diphosphate(3-) + adenylyl-glutamine synthase in the intracellular. MNXR20434_i (EC 2.7.7.42), encoded by MetaCyc_GH9V_718_MONOMER.
- H(+) + ATP + 2,3-dihydroxybenzoate <=> diphosphate(3-) + 2,3-dihydroxybenzoyl 5'-adenylate(1-) in the intracellular. ATP:2,3-dihydroxybenzoate adenylyltransferase (EC 2.7.7.58), encoded by MetaCyc_GH9V_3265_MONOMER. KEGG R01504.
- AMP + 2,3-dihydroxybenzoate-VibB <=> 2,3-dihydroxybenzoyl 5'-adenylate(1-) + a VibB aryl-carrier protein in the intracellular. MNXR21147_i, no gene assigned.
- 2 H2O + dihydroxyphenyl-5-methyloxazoline-VibF + a VibB aryl-carrier protein <=> L-threonine zwitterion + 2,3-dihydroxybenzoate-VibB + a NRPS VibF in the intracellular. MNXR21145_i, no gene assigned.
- bis(3-azaniumylpropyl)azanium + 2,3-dihydroxybenzoate-VibB <=> norspermidine-2,3-dihydroxybenzoate + H2O + a VibB aryl-carrier protein in the intracellular. MNXR21146_i, no gene assigned.
- norspermidine-2,3-dihydroxybenzoate + dihydroxyphenyl-5-methyloxazoline-VibF <=> dihydroxyphenyl-5-methyloxazoline-norspermidine-2,3-dihydroxybenzoate + a NRPS VibF in the intracellular. MNXR21148_i, no gene assigned.
- vibriobactin + a NRPS VibF <=> dihydroxyphenyl-5-methyloxazoline-norspermidine-2,3-dihydroxybenzoate + dihydroxyphenyl-5-methyloxazoline-VibF in the intracellular. MNXR21149_i, no gene assigned.
- a biotinylated [BCCP monomer] + diphosphate(3-) + AMP <=> a [biotin-carboxyl-carrier protein monomer] + ATP + biotin in the intracellular. MNXR20176_i (EC 6.3.4.15), encoded by MetaCyc_GH9V_4275_MONOMER.
- H(+) + MoO2-molybdopterin cofactor + GTP <=> diphosphate(3-) + Mo(VI)-molybdopterin guanine dinucleotide in the intracellular. MNXR63860_i (EC 2.7.7.77), encoded by MetaCyc_GH9V_4501_MONOMER or MetaCyc_GH9V_4502_MONOMER.
- H(+) + diphosphate(3-) + GTP <=> H(+) + guanosine 3'-diphosphate 5'-triphosphate + H2O in the intracellular. MNXR63945_i (EC 3.1.7.2), encoded by MetaCyc_GH9V_100_MONOMER.
- diphosphate(3-) + a carboxy-adenylated-[ThiS sulfur-carrier protein] <=> a ThiS sulfur-carrier protein + ATP in the intracellular. MNXR24017_i (EC 2.7.7.73), no gene assigned.
- 2-iminoacetate + 1-deoxy-D-xylulose 5-phosphate(2-) + a thiocarboxy-adenylated-[ThiS-Protein] <=> a ThiS sulfur-carrier protein + 2 H2O + (R,Z)- 2-(2-carboxy-4-methylthiazol-5(2H)-ylidene)ethyl phosphate in the intracellular. MNXR24802_i (EC 2.8.1.10), no gene assigned.
- a carboxy-adenylated small subunit of molybdopterin synthase + diphosphate(3-) <=> a small subunit of molybdopterin synthase + ATP in the intracellular. MNXR21418_i (EC 2.7.7.80), no gene assigned.
- 2 a small subunit of molybdopterin synthase + molybdopterin(3-) <=> 2 a thiocarboxylated small subunit of molybdopterin synthase + precursor Z + H2O in the intracellular. MNXR63500_i (EC 2.8.1.12), encoded by MetaCyc_GH9V_3088_MONOMER.
- a carboxy-adenylated small subunit of molybdopterin synthase + an [L-cysteine desulfurase]-S-sulfanyl-L-cysteine <=> a thiocarboxylated small subunit of molybdopterin synthase + AMP + an L-cysteine desulfurase in the intracellular. MNXR22178_i (EC 2.8.1.11), encoded by MetaCyc_GH9V_3042_MONOMER.
- L-cysteine zwitterion + an L-cysteine desulfurase <=> L-alanine zwitterion + an [L-cysteine desulfurase]-S-sulfanyl-L-cysteine in the intracellular. MNXR24160_i (EC 2.8.1.7), encoded by MetaCyc_GH9V_1247_MONOMER.
- AMP + an L-cysteine desulfurase + a thiocarboxy-adenylated-[ThiS-Protein] <=> an [L-cysteine desulfurase]-S-sulfanyl-L-cysteine + a carboxy-adenylated-[ThiS sulfur-carrier protein] in the intracellular. MNXR22265_i, no gene assigned.
- diphosphate(3-) + precursor Z <=> GTP in the intracellular. MNXR9544_i (EC 4.1.99.18), encoded by MetaCyc_GH9V_3092_MONOMER.
- H(+) + ATP + molybdopterin(3-) <=> diphosphate(3-) + adenylyl-molybdopterin in the intracellular. MNXR63502_i (EC 2.7.7.75), encoded by MetaCyc_GH9V_3041_MONOMER.
- H(+) + molybdic acid + adenylyl-molybdopterin <=> 3 H(+) + AMP + H2O + MoO2-molybdopterin cofactor in the intracellular. adenylyl-molybdopterin:molybdate molybdate transferase (AMP-forming) (EC 2.10.1.1), encoded by MetaCyc_GH9V_3041_MONOMER. KEGG R09735.
- H(+) + 2 phosphate <=> diphosphate(3-) + H2O in the intracellular. diphosphate phosphohydrolase (EC 3.6.1.1), encoded by MetaCyc_GH9V_4017_MONOMER. KEGG R00004.
- diphosphate(3-) + RNA <=> RNA + ribonucleoside triphosphate in the intracellular. MNXR14612_i (EC 2.7.7.48, 2.7.7.6), encoded by MetaCyc_GH9V_421_MONOMER or MetaCyc_GH9V_4261_MONOMER or MetaCyc_GH9V_4262_MONOMER.
- RNA + H2O <=> a 3' phosphooligonucleotide + nucleoside 3'-phosphate in the intracellular. MNXR61660_i (EC 3.1.27.1, 3.1.27.5), encoded by MetaCyc_GH9V_222_MONOMER or MetaCyc_GH9V_1490_MONOMER or MetaCyc_GH9V_2226_MONOMER.
- H2O + a nucleoside 2',3'-cyclic phosphate <=> H(+) + nucleoside 3'-phosphate in the intracellular. Nucleoside-2',3'-cyclic-phosphate 3'-nucleotidohydrolase (EC 3.1.4.16), encoded by MetaCyc_GH9V_4029_MONOMER. KEGG R03423.
- RNA + ribonucleoside diphosphate <=> RNA + phosphate in the intracellular. MNXR17217_i (EC 2.7.7.56, 2.7.7.8), encoded by MetaCyc_GH9V_543_MONOMER or MetaCyc_GH9V_106_MONOMER.
- H(+) + ATP + ribonucleoside diphosphate <=> ribonucleoside triphosphate + ADP in the intracellular. ATP:nucleoside-diphosphate phosphotransferase (EC 2.7.4.6), encoded by MetaCyc_GH9V_1259_MONOMER. KEGG R00331.
- H2O + 2 ferricytochrome c + trimethylamine <=> 2 H(+) + 2 a reduced c-type cytochrome + trimethylamine N-oxide in the intracellular. MNXR61472_i (EC 1.7.2.3), encoded by MetaCyc_GH9V_194_MONOMER.
- nitrite + ferricytochrome <=> nitrate + ferrocytochrome in the intracellular. MNXR62049_i (EC 1.9.6.1), encoded by MetaCyc_GH9V_2104_MONOMER or MetaCyc_GH9V_2405_MONOMER.
- L-canavanine + fumarate(2-) <=> canavaninosuccinate in the intracellular. MNXR22505_i (EC 4.3.2.1), encoded by MetaCyc_GH9V_4386_MONOMER.
- thioredoxin + ribonucleoside diphosphate <=> thioredoxin disulfide + H2O + 2'-deoxyribonucleoside diphosphate in the intracellular. 2'-Deoxyribonucleoside diphosphate:oxidized-thioredoxin 2'-oxidoreductase (EC 1.17.4.1), encoded by MetaCyc_GH9V_1068_MONOMER or MetaCyc_GH9V_1520_MONOMER or MetaCyc_GH9V_1067_MONOMER or MetaCyc_GH9V_1519_MONOMER. KEGG R04294.
- thioredoxin <=> thioredoxin disulfide + 2 e(-) in the intracellular. MNXR64198_i, no gene assigned.
- thioredoxin + a protein-L-methionine-(R)-S-oxide <=> thioredoxin disulfide + H2O + L-methionine zwitterion in the intracellular. MNXR61474_i (EC 1.8.4.12), encoded by MetaCyc_GH9V_2663_MONOMER.
- H2O + a protein with N-terminal methionine <=> L-methionine zwitterion + a peptide in the intracellular. MNXR61744_i (EC 3.4.11.18), encoded by MetaCyc_GH9V_3643_MONOMER.
- thioredoxin + a protein-L-methionine-(S)-S-oxide <=> thioredoxin disulfide + H2O + L-methionine zwitterion in the intracellular. MNXR63596_i (EC 1.8.4.11), encoded by MetaCyc_GH9V_4022_MONOMER.
- H2O + a peptide <=> an L-amino acid + a peptide in the intracellular. MNXR61739_i (EC 3.4.11.1, 3.4.11.14, 3.4.11.16, 3.4.11.9, 3.4.16.5, 3.4.17.1, 3.4.17.18, 3.4.17.19), encoded by MetaCyc_GH9V_2309_MONOMER or MetaCyc_GH9V_3968_MONOMER or MetaCyc_GH9V_1751_MONOMER.
- 5-L-glutamyl amino acid + a peptide <=> a (5-L-glutamyl)-L-peptide + an L-amino acid in the intracellular. MNXR61958_i (EC 2.3.2.2), encoded by MetaCyc_GH9V_301_MONOMER.
- aspartate(1-) + an L-amino acid <=> β-aspartyl dipeptide + H2O in the intracellular. MNXR37938_i (EC 3.4.19.-), encoded by MetaCyc_GH9V_4434_MONOMER.
- H2O + tripeptide <=> an L-amino acid + dipeptide in the intracellular. MNXR61746_i (EC 3.4.11.4), encoded by MetaCyc_GH9V_2453_MONOMER or MetaCyc_GH9V_2716_MONOMER.
- H2O + oligopeptide <=> a peptide + dipeptide in the intracellular. MNXR61756_i (EC 3.4.14.2, 3.4.14.4, 3.4.15.1, 3.4.15.4, 3.4.15.5), encoded by MetaCyc_GH9V_2357_MONOMER.
- H2O + a peptide with a leader sequence <=> a leader sequence + a peptide in the intracellular. MNXR61786_i (EC 3.4.21.89), encoded by MetaCyc_GH9V_1207_MONOMER.
- protein polypeptide chain <=> a peptide in the intracellular. MNXR61742_i (EC 3.4.11.15, 3.4.11.20, 3.4.11.21, 3.4.11.3, 3.4.11.6, 3.4.18.1, 3.4.21.-, 3.4.21.1, 3.4.21.10, 3.4.21.100, 3.4.21.102, 3.4.21.103, 3.4.21.106, 3.4.21.107, 3.4.21.108, 3.4.21.109, 3.4.21.112, 3.4.21.117, 3.4.21.118, 3.4.21.12, 3.4.21.19, 3.4.21.2, 3.4.21.20, 3.4.21.25, 3.4.21.26, 3.4.21.3, 3.4.21.34, 3.4.21.35, 3.4.21.36, 3.4.21.37, 3.4.21.39, 3.4.21.4, 3.4.21.48, 3.4.21.49, 3.4.21.50, 3.4.21.53, 3.4.21.57, 3.4.21.59, 3.4.21.61, 3.4.21.62, 3.4.21.63, 3.4.21.64, 3.4.21.65, 3.4.21.66, 3.4.21.67, 3.4.21.70, 3.4.21.71, 3.4.21.76, 3.4.21.78, 3.4.21.79, 3.4.21.80, 3.4.21.81, 3.4.21.82, 3.4.21.90, 3.4.21.91, 3.4.21.92, 3.4.21.93, 3.4.21.94, 3.4.21.96, 3.4.21.97, 3.4.21.99, 3.4.22.1, 3.4.22.10, 3.4.22.15, 3.4.22.16, 3.4.22.2, 3.4.22.25, 3.4.22.27, 3.4.22.3, 3.4.22.30, 3.4.22.31, 3.4.22.32, 3.4.22.33, 3.4.22.34, 3.4.22.35, 3.4.22.37, 3.4.22.38, 3.4.22.39, 3.4.22.41, 3.4.22.42, 3.4.22.43, 3.4.22.44, 3.4.22.46, 3.4.22.47, 3.4.22.48, 3.4.22.50, 3.4.22.51, 3.4.22.52, 3.4.22.6, 3.4.22.67, 3.4.22.7, 3.4.22.8, 3.4.23.1, 3.4.23.12, 3.4.23.16, 3.4.23.18, 3.4.23.19, 3.4.23.2, 3.4.23.20, 3.4.23.21, 3.4.23.22, 3.4.23.23, 3.4.23.24, 3.4.23.25, 3.4.23.26, 3.4.23.28, 3.4.23.29, 3.4.23.3, 3.4.23.30, 3.4.23.31, 3.4.23.32, 3.4.23.34, 3.4.23.40, 3.4.23.41, 3.4.23.42, 3.4.23.44, 3.4.23.47, 3.4.23.49, 3.4.23.5, 3.4.24.1, 3.4.24.11, 3.4.24.12, 3.4.24.15, 3.4.24.17, 3.4.24.18, 3.4.24.20, 3.4.24.21, 3.4.24.22, 3.4.24.23, 3.4.24.24, 3.4.24.25, 3.4.24.26, 3.4.24.27, 3.4.24.28, 3.4.24.29, 3.4.24.30, 3.4.24.31, 3.4.24.33, 3.4.24.34, 3.4.24.35, 3.4.24.36, 3.4.24.37, 3.4.24.38, 3.4.24.39, 3.4.24.40, 3.4.24.41, 3.4.24.42, 3.4.24.43, 3.4.24.44, 3.4.24.45, 3.4.24.46, 3.4.24.47, 3.4.24.48, 3.4.24.49, 3.4.24.50, 3.4.24.51, 3.4.24.52, 3.4.24.53, 3.4.24.54, 3.4.24.6, 3.4.24.60, 3.4.24.61, 3.4.24.62, 3.4.24.63, 3.4.24.65, 3.4.24.66, 3.4.24.67, 3.4.24.69, 3.4.24.72, 3.4.24.73, 3.4.24.74, 3.4.24.78, 3.4.24.81, 3.4.24.83, 3.4.24.85, 3.4.25.1, 5.3.4.1), encoded by MetaCyc_GH9V_2006_MONOMER or MetaCyc_GH9V_483_MONOMER or MetaCyc_GH9V_484_MONOMER or MetaCyc_GH9V_3647_MONOMER or MetaCyc_GH9V_3434_MONOMER or MetaCyc_GH9V_3432_MONOMER.
- oligopeptide <=> a peptide in the intracellular. MNXR61783_i (EC 3.4.21.83, 3.4.24.16, 3.4.24.70), encoded by MetaCyc_GH9V_1988_MONOMER or MetaCyc_GH9V_237_MONOMER.
- H2O + peptidoglycan <=> N-acetylmuramate + a peptide in the intracellular. MNXR61806_i (EC 3.4.24.32, 3.5.1.28), encoded by MetaCyc_GH9V_2994_MONOMER or MetaCyc_GH9V_3692_MONOMER.
- H2O + protein polypeptide chain <=> a peptide in the intracellular. MNXR61807_i (EC 3.4.24.-, 3.4.24.55, 3.4.24.76, 3.4.24.77), encoded by MetaCyc_GH9V_925_MONOMER.
- H2O + a O-sialoglycoprotein <=> a peptide in the intracellular. MNXR61809_i (EC 3.4.24.57), encoded by MetaCyc_GH9V_711_MONOMER.
- H2O + a 5-oxoprolyl-peptide <=> a peptide + 5-oxo-L-prolinate in the intracellular. MNXR61767_i (EC 3.4.19.3, 3.4.19.6), encoded by MetaCyc_GH9V_3165_MONOMER.
- a cleaved type IV prepillin + a peptide <=> a type IV prepillin in the intracellular. MNXR61801_i (EC 3.4.23.43), encoded by MetaCyc_GH9V_1032_MONOMER or MetaCyc_GH9V_2979_MONOMER.
- keto-D-fructuronate <=> D-glucuronate in the intracellular. MNXR61965_i (EC 5.3.1.12), encoded by MetaCyc_GH9V_615_MONOMER.
- H2O + dioxygen + pseudooxynicotine <=> 4-oxo-4-(pyridin-3-yl)butanal + hydrogen peroxide + methylammonium in the intracellular. pesudooxynicotine oxidase (EC 1.4.3.24), no gene assigned. KEGG R10103.
- 2 H(+) + NADPH + 4-oxo-4-(pyridin-3-yl)butanoate <=> 4-oxo-4-(pyridin-3-yl)butanal + H2O + NADP(+) in the intracellular. 3-succinoylsemialdehyde-pyridine dehydrogenase (EC 1.2.1.83), no gene assigned. KEGG R10105.
- (4S)-4-hydroxy-2,3,4,5-tetrahydro-(2S)-dipicolinate + NADPH + H(+) <=> (S)-2,3,4,5-tetrahydrodipicolinate(2-) + NADP(+) + H2O in the intracellular. RXN-14014, encoded by MetaCyc_GH9V_3760_MONOMER.
- a (1'-hydroxy-3',5'-dioxo-2'-(3''-oxobutanoyl)cyclohexyl)-3,5-dioxohexanethioate-[PKS-acp] + NADPH <=> a (1',5'-dihydroxy-3'-oxo-2'-(3''-oxobutanoyl)cyclohexyl)-3,5-dioxohexanethioate-[PKS-acp] + NADP(+) in the intracellular. MNXR24381_i (EC 1.3.1.-), encoded by MetaCyc_GH9V_760_MONOMER or MetaCyc_GH9V_897_MONOMER or MetaCyc_GH9V_910_MONOMER or MetaCyc_GH9V_2231_MONOMER or MetaCyc_GH9V_3311_MONOMER or MetaCyc_GH9V_3602_MONOMER.
- H(+) + NADPH + acetoacetyl-CoA <=> (R)-3-hydroxybutanoyl-CoA(4-) + NADP(+) in the intracellular. MNXR63284_i (EC 1.1.1.36), encoded by MetaCyc_GH9V_2749_MONOMER.
- H(+) + 6,7-dihydropteridine + NADPH <=> 5,6,7,8-tetrahydropteridine + NADP(+) in the intracellular. 5,6,7,8-tetrahydropteridine:NADP+ oxidoreductase (EC 1.5.1.34), encoded by MetaCyc_GH9V_3289_MONOMER. KEGG R07355.
- H(+) + NADPH + 2,5-didehydro-D-gluconate <=> NADP(+) + 2-dehydro-D-gluconate in the intracellular. 2-dehydro-D-gluconate:NADP+ 2-oxidoreductase (EC 1.1.1.274), encoded by MetaCyc_GH9V_750_MONOMER. KEGG R05823.
- H(+) + (S)-2-hydroxy-2-ethyl-3-oxobutanoate + NADPH <=> (2R,3R)-2,3-dihydroxy-3-methylpentanoate + NADP(+) in the intracellular. MNXR3146_i (EC 1.1.1.86), encoded by MetaCyc_GH9V_4353_MONOMER.
- H(+) + NADPH + S-formylglutathionate(1-) <=> S-(hydroxymethyl)glutathione(1-) + NADP(+) in the intracellular. S-(hydroxymethyl)glutathione:NADP+ oxidoreductase (EC 1.1.1.284), encoded by MetaCyc_GH9V_2294_MONOMER. KEGG R07140.
- 2 H(+) + riboflavin + NADPH <=> H(+) + reduced riboflavin + NADP(+) in the intracellular. reduced-riboflavin:NADP+ oxidoreductase (EC 1.5.1.30, 1.5.1.41), encoded by MetaCyc_GH9V_4545_MONOMER. KEGG R05707.
- H(+) + NADPH + precorrin-6A <=> NADP(+) + precorrin-6B in the intracellular. MNXR32099_i (EC 1.3.1.54), encoded by MetaCyc_GH9V_1810_MONOMER.
- a quinone + NADPH <=> NADP(+) + semiquinone in the intracellular. NADPH2:quinone oxidoreductase (EC 1.6.5.5), encoded by MetaCyc_GH9V_1543_MONOMER. KEGG R02364.
- H(+) + oxalatosuccinate(3-) + NADPH <=> D-threo-isocitrate(3-) + NADP(+) in the intracellular. MNXR5632_i (EC 1.1.1.-, 1.1.1.42), encoded by MetaCyc_GH9V_2707_MONOMER.
- H2O + cis-aconitate(3-) <=> D-threo-isocitrate(3-) in the intracellular. MNXR444_i (EC 4.2.1.3), no gene assigned.
- citrate <=> D-threo-isocitrate(3-) in the intracellular. RXN-14047, encoded by MetaCyc_GH9V_2560_MONOMER or MetaCyc_GH9V_3682_MONOMER.
- H(+) + [protein]-disulfide + NADPH <=> [protein]-dithiol + NADP(+) in the intracellular. protein-dithiol:NADP+ oxidoreductase (EC 1.8.1.8), encoded by MetaCyc_GH9V_658_MONOMER or MetaCyc_GH9V_4097_MONOMER. KEGG R03914.
- H(+) + NADPH + succinyl-CoA <=> CoA + 4-oxobutanoate + NADP(+) in the intracellular. MNXR63636_i (EC 1.2.1.76), encoded by MetaCyc_GH9V_892_MONOMER or MetaCyc_GH9V_2861_MONOMER.
- 1-pyrroline-3-hydroxy-5-carboxylate + NADP(+) + 2 H2O <=> NADPH + H(+) + 4-hydroxy-L-glutamate: C5H8NO5 in the intracellular. RXN-14050, encoded by MetaCyc_GH9V_2433_MONOMER or MetaCyc_GH9V_2816_MONOMER.
- H2O + (S)-2,3,4,5-tetrahydrodipicolinate(2-) + succinyl-CoA <=> CoA + L-2-succinylamino-6-oxoheptanedioate(3-) in the intracellular. MNXR64196_i (EC 2.3.1.117), encoded by MetaCyc_GH9V_3645_MONOMER.
- 2 Fe(2+) + 2 dioxygen <=> 2 Fe(3+) + 2 superoxide in the intracellular. MNXR22215_i, no gene assigned.
- H(+) + 2-iminoacetate + hydrogen peroxide <=> glycine + dioxygen in the intracellular. MNXR22261_i (EC 1.4.3.19), no gene assigned.
- S-alkyl-L-cysteine + glycine <=> a [Cys-Gly]-S-conjugate + H2O in the intracellular. MNXR36124_i (EC 3.4.11.2), encoded by MetaCyc_GH9V_2905_MONOMER.
- H2O + 4-hydroxy-2-nonenal-[Cys-Gly] conjugate <=> glycine + 4-hydroxy-2-nonenal-[L-Cys] conjugate in the intracellular. MNXR63160_i (EC 3.4.11.2), no gene assigned.
- H(+) + ascorbate + L-dehydroascorbate <=> 2 Ascorbate radical in the intracellular. MNXR57496_i (EC 1.11.1.11), no gene assigned.
- 2 H2O + 2 Ascorbate radical <=> 2 H(+) + 2 ascorbate + hydrogen peroxide in the intracellular. MNXR56782_i (EC 1.11.1.11), no gene assigned.
- H(+) + 2 ascorbate + hydrogen peroxide <=> ascorbate + 2 H2O + L-dehydroascorbate in the intracellular. MNXR22154_i (EC 1.11.1.11), no gene assigned.
- H(+) + H2O + L-dehydroascorbate <=> dehydroascorbate (bicyclic form) in the intracellular. MNXR22392_i, no gene assigned.
- 3 H(+) + cyclic-2,3-O-oxalyl-L-threonate <=> dehydroascorbate (bicyclic form) in the intracellular. MNXR22397_i, no gene assigned.
- H(+) + 2,3-diketogulonate <=> dehydroascorbate (bicyclic form) in the intracellular. MNXR22391_i, no gene assigned.
- 3 H(+) + L-threonate + oxalate(2-) <=> hydrogen peroxide + dehydroascorbate (bicyclic form) in the intracellular. MNXR22393_i, no gene assigned.
- H(+) + CoA + N(2)-(3-carboxylatopropionyl)-L-arginine(1-) <=> L-argininium(1+) + succinyl-CoA in the intracellular. MNXR61879_i (EC 2.3.1.109), encoded by MetaCyc_GH9V_2605_MONOMER.
- (R)-methylmalonyl-CoA <=> succinyl-CoA in the intracellular. MNXR62033_i (EC 5.4.99.2), encoded by MetaCyc_GH9V_850_MONOMER.
- ADP + phosphate + succinyl-CoA <=> CoA + succinate(2-) + ATP in the intracellular. MNXR64187_i (EC 6.2.1.5), encoded by MetaCyc_GH9V_3155_MONOMER or MetaCyc_GH9V_3156_MONOMER.
- H(+) + succinate(2-) + cystathionine <=> L-cysteine zwitterion + O-succinyl-L-homoserinate(1-) in the intracellular. R02508 (EC 2.5.1.48), encoded by Entcl_4335. KEGG R02508.
- CoA + O-succinyl-L-homoserinate(1-) <=> L-homoserine zwitterion + succinyl-CoA in the intracellular. MNXR61980_i (EC 2.3.1.46), encoded by MetaCyc_GH9V_4233_MONOMER.
- H(+) + N(2)-succinyl-L-ornithinate(1-) + CoA <=> L-ornithinium(1+) + succinyl-CoA in the intracellular. MNXR63343_i (EC 2.3.1.109), encoded by MetaCyc_GH9V_2605_MONOMER.
- H(+) + CoA + N-acetylphosphinatothricinate(2-) <=> acetyl-CoA(4-) + phosphinothricin(1-) in the intracellular. acetyl-CoA:phosphinothricin N-acetyltransferase (EC 2.3.1.183), encoded by MetaCyc_GH9V_1604_MONOMER or MetaCyc_GH9V_2418_MONOMER. KEGG R08938.
- CoA + 6-O-acetyl-beta-D-galactoside <=> acetyl-CoA(4-) + a beta-D-galactoside in the intracellular. Acyl-CoA:beta-D-galactoside 6-acetyltransferase (EC 2.3.1.18), encoded by MetaCyc_GH9V_2215_MONOMER. KEGG R02616.
- CoA + N-acetoxyarylamine <=> an N-hydroxy-arylamine + acetyl-CoA(4-) in the intracellular. Acetyl-CoA:N-hydroxyarylamine O-acetyltransferase (EC 2.3.1.118), encoded by MetaCyc_GH9V_2408_MONOMER. KEGG R08386.
- H(+) + CoA + N(1)-acetylsperminium(3+) <=> acetyl-CoA(4-) + spermine(4+) in the intracellular. MNXR1597_i (EC 2.3.1.57, 2.6.1.29), encoded by MetaCyc_GH9V_2375_MONOMER.
- H(+) + CoA + Aliphatic-N-Acetyl-Diamines <=> an aliphatic α,ω-diamine + acetyl-CoA(4-) in the intracellular. MNXR20296_i (EC 2.3.1.57), encoded by MetaCyc_GH9V_2375_MONOMER.
- H(+) + CoA + N(1)-acetylspermidine <=> spermidine(3+) + acetyl-CoA(4-) in the intracellular. MNXR4886_i (EC 2.3.1.57), no gene assigned.
- H(+) + HSO(3)(-) <=> HSO(3)(-) in the intracellular. MNXR23192_i, no gene assigned.
- (6R)-5,10-methylenetetrahydrofolate + H2O <=> formaldehyde + (6S)-5,6,7,8-tetrahydrofolate in the intracellular. R09093, no gene assigned. KEGG R09093.
- 2 H2O + formaldehyde <=> methanol + hydrogen peroxide in the intracellular. methanol:hydrogen-peroxide oxidoreductase (EC 1.11.1.21, 1.11.1.6, 1.11.1.7), encoded by Entcl_3773 or Entcl_4301. KEGG R00602.
- H(+) + methanol + indole-3-acetate <=> methyl indole-3-acetate + H2O in the intracellular. MNXR21002_i (EC 3.1.1.1), encoded by MetaCyc_GH9V_1323_MONOMER or MetaCyc_GH9V_2272_MONOMER or MetaCyc_GH9V_4052_MONOMER.
- H(+) + methanol + salicylate <=> methyl salicylate + H2O in the intracellular. MNXR24752_i (EC 3.1.1.1), encoded by MetaCyc_GH9V_1323_MONOMER or MetaCyc_GH9V_2272_MONOMER or MetaCyc_GH9V_4052_MONOMER.
- H2O + methyl (-)-jasmonate <=> H(+) + methanol + jasmonate in the intracellular. MNXR62209_i (EC 3.1.1.1), encoded by MetaCyc_GH9V_1323_MONOMER or MetaCyc_GH9V_2272_MONOMER or MetaCyc_GH9V_4052_MONOMER.
- H2O + a pectin <=> methanol + a pectate in the intracellular. MNXR37225_i (EC 3.1.1.11), encoded by MetaCyc_GH9V_3111_MONOMER.
- methanol + a homogalacturonan <=> methylesterified 1,4-α-D-galacturonosyl + H2O in the intracellular. MNXR22497_i (EC 3.1.1.11), encoded by MetaCyc_GH9V_3111_MONOMER.
- H2O + 3'-ketolactose <=> beta-D-glucose + 3-keto-beta-D-galactose in the intracellular. 3-Ketolactose galactohydrolase (EC 3.2.1.23), encoded by MetaCyc_GH9V_635_MONOMER. KEGG R04783, R06144.
- beta-D-glucose + alpha-maltotetraose <=> alpha-maltotriose + beta-maltose in the intracellular. MNXR39730_i (EC 2.4.1.25), encoded by MetaCyc_GH9V_321_MONOMER.
- starch + H2O <=> glucose + beta-maltose in the intracellular. MNXR61672_i (EC 3.2.1.1), encoded by MetaCyc_GH9V_171_MONOMER or MetaCyc_GH9V_3482_MONOMER.
- starch + H2O <=> D-glucopyranose + linear maltodextrin + beta-maltose in the intracellular. MNXR62565_i (EC 3.2.1.-), encoded by MetaCyc_GH9V_171_MONOMER or MetaCyc_GH9V_3482_MONOMER.
- H2O + glycogen <=> linear maltodextrin in the intracellular. MNXR63227_i (EC 3.2.1.68), encoded by MetaCyc_GH9V_311_MONOMER.
- linear maltodextrin + alpha-D-glucose <=> linear maltodextrin + beta-maltose in the intracellular. MNXR62566_i (EC 2.4.1.25), encoded by MetaCyc_GH9V_321_MONOMER.
- linear maltodextrin + phosphate <=> linear maltodextrin + alpha-D-glucose 1-phosphate(2-) in the intracellular. 1,4-alpha-D-Glucan:orthophosphate alpha-D-glucosyltransferase (EC 2.4.1.1), encoded by MetaCyc_GH9V_320_MONOMER or MetaCyc_GH9V_2633_MONOMER or MetaCyc_GH9V_314_MONOMER. KEGG R01821, R06050.
- beta-D-glucose 1-phosphate(2-) <=> alpha-D-glucose 1-phosphate(2-) in the intracellular. MNXR37313_i, no gene assigned.
- a long-linear glucan + phosphate <=> a long-linear glucan + alpha-D-glucose 1-phosphate(2-) in the intracellular. MNXR37629_i (EC 2.4.1.1), encoded by MetaCyc_GH9V_320_MONOMER or MetaCyc_GH9V_2633_MONOMER or MetaCyc_GH9V_314_MONOMER.
- H2O + a long-linear glucan <=> a short glucan in the intracellular. MNXR22480_i (EC 3.2.1.1), encoded by MetaCyc_GH9V_171_MONOMER or MetaCyc_GH9V_3482_MONOMER.
- a long-linear glucan + alpha-D-glucose <=> a short glucan in the intracellular. MNXR22483_i (EC 2.4.1.25), encoded by MetaCyc_GH9V_321_MONOMER.
- alpha-maltotetraose + alpha-D-glucose 1-phosphate(2-) <=> glycogen + phosphate in the intracellular. MNXR37145_i (EC 2.4.1.1), encoded by MetaCyc_GH9V_320_MONOMER or MetaCyc_GH9V_2633_MONOMER or MetaCyc_GH9V_314_MONOMER.
- alpha-D-glucose <=> glycogen in the intracellular. MNXR61970_i (EC 2.4.1.18), encoded by MetaCyc_GH9V_310_MONOMER.
- limit dextrin + alpha-D-glucose 1-phosphate(2-) <=> glycogen + phosphate in the intracellular. MNXR61973_i (EC 2.4.1.1), encoded by MetaCyc_GH9V_320_MONOMER or MetaCyc_GH9V_2633_MONOMER or MetaCyc_GH9V_314_MONOMER.
- alpha-D-glucose 1-phosphate(2-) <=> a debranched limit dextrin + phosphate in the intracellular. MNXR37839_i (EC 2.4.1.1), encoded by MetaCyc_GH9V_320_MONOMER or MetaCyc_GH9V_2633_MONOMER or MetaCyc_GH9V_314_MONOMER.
- H2O + limit dextrin <=> alpha-maltotetraose + a debranched limit dextrin in the intracellular. MNXR63884_i (EC 3.2.1.33), encoded by MetaCyc_GH9V_311_MONOMER.
- alpha-maltotriose + alpha-D-glucose 1-phosphate(2-) <=> alpha-maltotetraose + phosphate in the intracellular. MNXR39737_i (EC 2.4.1.1), encoded by MetaCyc_GH9V_320_MONOMER or MetaCyc_GH9V_2633_MONOMER or MetaCyc_GH9V_314_MONOMER.
- a linear malto-oligosaccharide + phosphate <=> a linear malto-oligosaccharide + alpha-D-glucose 1-phosphate(2-) in the intracellular. MNXR37560_i (EC 2.4.1.1), encoded by MetaCyc_GH9V_320_MONOMER or MetaCyc_GH9V_2633_MONOMER or MetaCyc_GH9V_314_MONOMER.
- H2O + alpha-D-glucose 1-phosphate(2-) <=> D-glucopyranose + phosphate in the intracellular. D-Glucose-1-phosphate phosphohydrolase (EC 3.1.3.10), encoded by MetaCyc_GH9V_2822_MONOMER. KEGG R00304.
- alpha-maltotriose + glucan <=> D-glucopyranose + glucan in the intracellular. MNXR62592_i (EC 2.4.1.25), encoded by MetaCyc_GH9V_321_MONOMER.
- phosphate + alpha-D-glucose <=> alpha-D-glucose 1-phosphate(2-) + alpha-D-glucose in the intracellular. MNXR63885_i (EC 2.4.1.1), encoded by MetaCyc_GH9V_320_MONOMER or MetaCyc_GH9V_2633_MONOMER or MetaCyc_GH9V_314_MONOMER.
- H2O + nigerose <=> 2 alpha-D-glucose in the intracellular. MNXR14470_i (EC 3.2.1.-, 3.2.1.20, 3.2.1.3), encoded by MetaCyc_GH9V_82_MONOMER or MetaCyc_GH9V_865_MONOMER or MetaCyc_GH9V_1009_MONOMER or MetaCyc_GH9V_1161_MONOMER or MetaCyc_GH9V_1302_MONOMER or MetaCyc_GH9V_1606_MONOMER or MetaCyc_GH9V_2593_MONOMER or MetaCyc_GH9V_2628_MONOMER or MetaCyc_GH9V_2736_MONOMER or MetaCyc_GH9V_2978_MONOMER or MetaCyc_GH9V_3056_MONOMER or MetaCyc_GH9V_3147_MONOMER or MetaCyc_GH9V_3335_MONOMER or MetaCyc_GH9V_3404_MONOMER or MetaCyc_GH9V_4118_MONOMER.